A KEGG organism pathway
Organism: Klebsiella pneumoniae PMK1 (Prokaryotes > Bacteria > Enterobacteria > Klebsiella)
Derived from the reference map by orthology, which does not show that the pathway is active here.

[Reaction sequence 1]
1) Nitrate <=> Nitrite. Nitrite + Acceptor + H2O <=> Nitrate + Reduced acceptor (R00798, EC 1.7.99.-). Catalysed by nitrate reductase / nitrite oxidoreductase, alpha subunit: narZ (PMK1_04221), narG (PMK1_04581); nitrate reductase / nitrite oxidoreductase, beta subunit: narY (PMK1_04222), narH (PMK1_04580); assimilatory nitrate reductase catalytic subunit: nasA (PMK1_04586); nitrate reductase gamma subunit: narV (PMK1_04224), narI (PMK1_04578).
2) Nitrite => Ammonia. Ammonia + 3 NAD+ + 2 H2O <=> Nitrite + 3 NADH + 3 H+ (R00787, EC 1.7.1.15, 1.7.1.4). Catalysed by nitrite reductase [NAD(P)H]: nasD_2 (PMK1_04587); nitrite reductase (NADH) large subunit: nasD_1 (PMK1_01257); nitrite reductase (NADH) small subunit: nirD (PMK1_01258). Alternatively: Ammonia + 3 NADP+ + 2 H2O <=> Nitrite + 3 NADPH + 3 H+ (R00789, EC 1.7.1.4). Catalysed by nitrite reductase [NAD(P)H]: nasD_2.

[Further reactions]
- Nitrate => Nitrite. Nitrate + Hydroquinone <=> Nitrite + Quinone + H2O (R09497, EC 1.7.5.1). Catalysed by nitrate reductase / nitrite oxidoreductase, alpha subunit: narZ, narG; nitrate reductase / nitrite oxidoreductase, beta subunit: narY, narH; nitrate reductase gamma subunit: narV, narI.
- Ammonia => L-Glutamine. ATP + L-Glutamate + Ammonia <=> ADP + Orthophosphate + L-Glutamine (R00253, EC 6.3.1.2). Catalysed by glutamine synthetase: glnA (PMK1_01673).
- L-Glutamate <=> Ammonia. L-Glutamate + NAD+ + H2O <=> 2-Oxoglutarate + Ammonia + NADH + H+ (R00243, EC 1.4.1.3). Catalysed by glutamate dehydrogenase (NAD(P)+): gdhA_2 (PMK1_03810).
- L-Glutamate <=> Ammonia. L-Glutamate + NADP+ + H2O <=> 2-Oxoglutarate + Ammonia + NADPH + H+ (R00248, EC 1.4.1.13, 1.4.1.3, 1.4.1.4). Catalysed by glutamate dehydrogenase (NAD(P)+): gdhA_2; glutamate dehydrogenase (NADP+): gdhA_1 (PMK1_03589); glutamate synthase (NADPH) large chain: gltB (PMK1_01132); glutamate synthase (NADPH) small chain: gltD_2 (PMK1_01133).
- L-Glutamine => L-Glutamate. 2 L-Glutamate + NADP+ <=> L-Glutamine + 2-Oxoglutarate + NADPH + H+ (R00114, EC 1.4.1.13). Catalysed by glutamate synthase (NADPH) large chain: gltB; glutamate synthase (NADPH) small chain: gltD_2.
- CO2 => HCO3-. HCO3- + H+ <=> CO2 + H2O (R10092, EC 4.2.1.1). Catalysed by carbonic anhydrase: can_1 (PMK1_02153), can_2 (PMK1_02442), cynT (PMK1_04361).
- Hydroxylamine => Ammonia. Ammonia + NAD+ + H2O <=> Hydroxylamine + NADH + H+ (R00143, EC 1.7.99.1). Catalysed by hydroxylamine reductase: hcp (PMK1_03243).
- 2-Nitropropane => Nitrite. Ethylnitronate + Oxygen + Reduced FMN <=> Acetaldehyde + Nitrite + FMN + H2O (R00025, EC 1.13.12.16). Catalysed by nitronate monooxygenase: PMK1_03981.

[Other genes on the map]
- narU (PMK1_04220): Nitrite facilitator 2 [K02575]
- narK (PMK1_04582): Nitrite facilitator 1 [K02575]
- nrtA (PMK1_04590): Nitrate transport protein NrtA precursor [K15576]
- cmpB (PMK1_04589): Bicarbonate transport system permease protein CmpB [K15577]
- cmpC_2 (PMK1_04588): Bicarbonate transport ATP-binding protein CmpC [K15578; EC 7.3.2.4]

This pathway is Nitrogen metabolism - Klebsiella pneumoniae PMK1.
KEGG pathway kpx00910
Class: Metabolism > Energy metabolism

[Modules complete in this genome]
- Assimilatory nitrate reduction, nitrate => ammonia (M00531)
- Dissimilatory nitrate reduction, nitrate => ammonia (M00530)
